Sco (Streptomyces_coelicolor-GEM): Other Amino Acid Metabolism
Organism: Streptomyces coelicolor A3(2)
4 reactions and 6 genes.

- L-Proline <-> D-proline in the cytoplasm. proline racemase (EC 5.1.1.4), encoded by SCO6293.
- Acetyl-CoA + L-phosphinothricin -> CoA + H+ + N-acetylphosphinothricin in the cytoplasm. phosphinothricin N-acetyltransferase (EC 2.3.1.183), encoded by SCO3203.
- H2O + N2-Acetyl-L-ornithine <-> Acetate + Ornithine in the cytoplasm. N-acetylornithinase;acetylornithine deacetylase (EC 3.5.1.16), encoded by SCO1676 or SCO6487.
- ATP + methylphosphonate -> Adenine + alpha-D-ribose-1-methylphosphonate-5-triphosphate in the cytoplasm. alpha-D-ribose 1-methylphosphonate 5-triphosphate synthase (EC 2.7.8.37), encoded by SCO6111 or SCO7680. PMID 22089136.